378_genome (pavan-kumar-s/community_modelling): 2-methylcitrate cycle II
Organism: an organism or community that the file does not name
4 reactions and 1 gene.

- ATP + CoA + Propionate → H+ + AMP + PPi + Propionyl-CoA in the cytosol. Propanoate:CoA ligase (AMP-forming) (EC 6.2.1.17), no gene assigned.
- ATP + Propionate → PPi + Propionyladenylate in the cytosol. ATP:propanoate adenylyltransferase (EC 6.2.1.17), no gene assigned.
- CoA + Propionyladenylate → H+ + AMP + Propionyl-CoA in the cytosol. Propionyladenylate:CoA propionyltransferase (EC 6.2.1.17), no gene assigned.
- Methylisocitrate ⇌ H2O + cis-2-Methylaconitate in the cytosol. (2S,3R)-3-Hydroxybutane-1,2,3-tricarboxylate hydro-lyase (EC 4.2.1.99), encoded by NODE_1_845565_847712.